Cardiolipin Biosynthesis CL(16:0/18:1(11Z)/18:1(11Z)/16:0) (SMP0068612, PW069625)

Organism: Mus musculus
Category: Metabolite Pathway / Metabolic
Propagated by homology from SMP0027163

Summary:
Cardiolipin (CL) is an important component of the inner mitochondrial membrane where it constitutes about 20% of the total lipid composition. It is essential for the optimal function of numerous enzymes that are involved in mitochondrial energy metabolism (Wikipedia). Cardiolipin biosynthesis occurs mainly in the mitochondria, but there also exists an alternative synthesis route for CDP-diacylglycerol that takes place in the endoplasmic reticulum. This second route may supplement this pathway. All membrane-localized enzymes are coloured dark green in the image. First, dihydroxyacetone phosphate (or glycerone phosphate) from glycolysis is used by the cytosolic enzyme glycerol-3-phosphate dehydrogenase [NAD(+)] to synthesize sn-glycerol 3-phosphate. Second, the mitochondrial outer membrane enzyme glycerol-3-phosphate acyltransferase esterifies an acyl-group to the sn-1 position of sn-glycerol 3-phosphate to form 1-acyl-sn-glycerol 3-phosphate (lysophosphatidic acid or LPA). Third, the enzyme 1-acyl-sn-glycerol-3-phosphate acyltransferase converts LPA into phosphatidic acid (PA or 1,2-diacyl-sn-glycerol 3-phosphate) by esterifying an acyl-group to the sn-2 position of the glycerol backbone. PA is then transferred to the inner mitochondrial membrane to continue cardiolipin synthesis. Fourth, magnesium-dependent phosphatidate cytidylyltransferase catalyzes the conversion of PA into CDP-diacylglycerol. Fifth, CDP-diacylglycerol--glycerol-3-phosphate 3-phosphatidyltransferase synthesizes phosphatidylglycerophosphate (PGP). Sixth, phosphatidylglycerophosphatase and protein-tyrosine phosphatase dephosphorylates PGP to form phosphatidylglycerol (PG). Last, cardiolipin synthase catalyzes the synthesis of cardiolipin by transferring a phosphatidyl group from a second CDP-diacylglycerol to PG. It requires a divalent metal cation cofactor.

Steps:
1. NADH + Dihydroxyacetone phosphate + Hydrogen Ion => NAD + Glycerol 3-phosphate; catalysed by Glycerol-3-phosphate dehydrogenase [NAD(+)], cytoplasmic (Gpd1)
2. Palmityl-CoA + Glycerol 3-phosphate => Coenzyme A + LPA(16:0/0:0); catalysed by Glycerol-3-phosphate acyltransferase 1, mitochondrial (Gpam)
3. LPA(16:0/0:0) + cis-Vaccenoyl-CoA => Coenzyme A + PA(16:0/18:1(11Z)); catalysed by 1-acyl-sn-glycerol-3-phosphate acyltransferase epsilon (Agpat5)
4. Transport: PA(16:0/18:1(11Z)) [Mitochondrial Outer Membrane] => PA(16:0/18:1(11Z)) [Mitochondrial Inner Membrane]
5. Cytidine triphosphate + PA(16:0/18:1(11Z)) => CDP-DG(16:0/18:1(11Z)) + Pyrophosphate; catalysed by Phosphatidate cytidylyltransferase 2 (Cds2); EC 2.7.7.41
6. CDP-DG(16:0/18:1(11Z)) + Glycerol 3-phosphate => Cytidine monophosphate + PGP(16:0/18:1(11Z)); catalysed by CDP-diacylglycerol--glycerol-3-phosphate 3-phosphatidyltransferase, mitochondrial (Pgs1); EC 2.7.8.5
7. Water + PGP(16:0/18:1(11Z)) => PG(16:0/18:1(11Z)) + Phosphate; catalysed by Phosphatidylglycerophosphatase and protein-tyrosine phosphatase 1 (Ptpmt1)
8. CDP-DG(18:1(11Z)/16:0) + PG(16:0/18:1(11Z)) => Cytidine monophosphate + CL(16:0/18:1(11Z)/18:1(11Z)/16:0); catalysed by Cardiolipin synthase (CMP-forming) (Crls1)

Linked pathways:
Glycolysis via Dihydroxyacetone phosphate

Proteins:
Glycerol-3-phosphate acyltransferase 1, mitochondrial (Gpam, Q61586); Phosphatidylglycerophosphatase and protein-tyrosine phosphatase 1 (Ptpmt1, Q66GT5); CDP-diacylglycerol--glycerol-3-phosphate 3-phosphatidyltransferase, mitochondrial (Pgs1, Q8BHF7); Phosphatidate cytidylyltransferase 2 (Cds2, Q99L43); 1-acyl-sn-glycerol-3-phosphate acyltransferase epsilon (Agpat5, Q9D1E8); Cardiolipin synthase (CMP-forming) (Crls1, Q80ZM8); Glycerol-3-phosphate dehydrogenase [NAD(+)], cytoplasmic (Gpd1, P13707)

Metabolites:
CDP-DG(16:0/18:1(11Z)); CDP-DG(18:1(11Z)/16:0); CL(16:0/18:1(11Z)/18:1(11Z)/16:0); Coenzyme A; Cytidine monophosphate; Cytidine triphosphate; Dihydroxyacetone phosphate; Glycerol 3-phosphate; Hydrogen Ion; LPA(16:0/0:0); NAD; NADH; PA(16:0/18:1(11Z)); PG(16:0/18:1(11Z)); PGP(16:0/18:1(11Z)); Palmityl-CoA; Phosphate; Pyrophosphate; Water; cis-Vaccenoyl-CoA

References:
PMID 22409430